nicotinate degradation I in an organism or community that the file does not name
Subsystem of bin_013 (David-Lee86/min-com-choc), a genome-scale metabolic model of an organism or community that the file does not name. It holds 6 reactions and 7 genes.

1. nicotinate dehydrogenase (cytochrome)
   nicotinate + H2O + 2 an oxidized cytochrome → 6-hydroxynicotinate + 2 a reduced cytochrome + 2 H+  (cytosol)
   Genes: (bin_013_contig30_4668_5483_-) or (bin_013_contig30_5679_6218_-) or (bin_013_contig30_6167_8236_-)

2. 6-hydroxynicotinic acid monooxygenase
   6-hydroxynicotinate + NADH + 2 H+ + dioxygen → 2,5-dihydroxypyridine + NAD+ + CO2 + H2O  (cytosol)

3. 2,5-dihydroxypyridine dioxygenase.
   2,5-dihydroxypyridine + dioxygen → H+ + N-formylmaleamate  (cytosol)
   Genes: bin_013_contig30_9344_10396_-

4. N-Formyl maleate deformylase
   N-formylmaleamate + H2O → H+ + maleamate + formate  (cytosol)
   Genes: bin_013_contig30_11865_12686_+

5. Pyrazinamidase
   maleamate + H2O → maleate + ammonium  (cytosol)

6. Maleate cis-trans-isomerase
   maleate → fumarate  (cytosol)
   Genes: (bin_013_contig30_13093_13434_+) or (bin_013_contig30_12683_13096_+)